# Cardiolipin Biosynthesis CL(i-13:0/i-20:0/i-20:0/i-13:0) (SMP0059772, PW060716)

Organism: Homo sapiens
Category: Disease

## Summary
Cardiolipin (CL) is an important component of the inner mitochondrial membrane where it constitutes about 20% of the total lipid composition. It is essential for the optimal function of numerous enzymes that are involved in mitochondrial energy metabolism. (Wikipedia) Cardiolipin biosynthesis occurs mainly in the mitochondria, but there also exists an alternative synthesis route for CDP-diacylglycerol that takes place in the endoplasmic reticulum. This second route may supplement this pathway. All membrane-localized enzymes are coloured dark green in the image. First, dihydroxyacetone phosphate (or glycerone phosphate) from glycolysis is used by the cytosolic enzyme glycerol-3-phosphate dehydrogenase [NAD(+)] to synthesize sn-glycerol 3-phosphate. Second, the mitochondrial outer membrane enzyme glycerol-3-phosphate acyltransferase esterifies an acyl-group to the sn-1 position of sn-glycerol 3-phosphate to form 1-acyl-sn-glycerol 3-phosphate (lysophosphatidic acid or LPA). Third, the enzyme 1-acyl-sn-glycerol-3-phosphate acyltransferase converts LPA into phosphatidic acid (PA or 1,2-diacyl-sn-glycerol 3-phosphate) by esterifying an acyl-group to the sn-2 position of the glycerol backbone. PA is then transferred to the inner mitochondrial membrane to continue cardiolipin synthesis. Fourth, magnesium-dependent phosphatidate cytidylyltransferase catalyzes the conversion of PA into CDP-diacylglycerol. Fifth, CDP-diacylglycerol--glycerol-3-phosphate 3-phosphatidyltransferase synthesizes phosphatidylglycerophosphate (PGP). Sixth, phosphatidylglycerophosphatase and protein-tyrosine phosphatase dephosphorylates PGP to form phosphatidylglycerol (PG). Last, cardiolipin synthase catalyzes the synthesis of cardiolipin by transferring a phosphatidyl group from a second CDP-diacylglycerol to PG. It requires a divalent metal cation cofactor. Newly synthesized cardiolipins undergo remodeling, a process carried out by the enzyme tafazzin. A mutated tafazzin gene disrupts this post-synthetic remodeling and causes Barth syndrome (BTHS), an X-linked human disease (PMID: 16973164). BTHS patients seem to lack acyl specificity and consequently, many potential cardiolipin species can exist (PMID: 16226238).

## Reactions and transport
1. NADH + Dihydroxyacetone phosphate + Hydrogen Ion => NAD + Glycerol 3-phosphate; catalyst: Glycerol-3-phosphate dehydrogenase [NAD(+)], cytoplasmic (GPD1)
2. Isotridecanoyl-CoA + Glycerol 3-phosphate => Coenzyme A + LPA(i-13:0/0:0); catalyst: Glycerol-3-phosphate acyltransferase 1, mitochondrial (GPAM)
3. LPA(i-13:0/0:0) + Isoeicosanoyl-CoA => Coenzyme A + PA(i-13:0/i-20:0); catalyst: 1-acyl-sn-glycerol-3-phosphate acyltransferase epsilon (AGPAT5)
4. Cytidine triphosphate + PA(i-13:0/i-20:0) => CDP-DG(i-13:0/i-20:0) + Pyrophosphate; catalyst: Phosphatidate cytidylyltransferase 2 (CDS2); EC 2.7.7.41
5. CDP-DG(i-13:0/i-20:0) + Glycerol 3-phosphate => Cytidine monophosphate + PGP(i-13:0/i-20:0); catalyst: CDP-diacylglycerol--glycerol-3-phosphate 3-phosphatidyltransferase, mitochondrial (PGS1); EC 2.7.8.5
6. Water + PGP(i-13:0/i-20:0) => PG(i-13:0/i-20:0) + Phosphate; catalyst: Phosphatidylglycerophosphatase and protein-tyrosine phosphatase 1 (PTPMT1)
7. PG(i-13:0/i-20:0) + CDP-DG(i-20:0/i-13:0) => Cytidine monophosphate + CL(i-13:0/i-20:0/i-20:0/i-13:0); catalyst: Cardiolipin synthase (CRLS1)

## Linked pathways
Glycolysis via Dihydroxyacetone phosphate

## Proteins
Phosphatidate cytidylyltransferase 2 (CDS2, O95674); Cardiolipin synthase (CRLS1, Q9UJA2); CDP-diacylglycerol--glycerol-3-phosphate 3-phosphatidyltransferase, mitochondrial (PGS1, Q32NB8); Glycerol-3-phosphate acyltransferase 1, mitochondrial (GPAM, Q9HCL2); Glycerol-3-phosphate dehydrogenase [NAD(+)], cytoplasmic (GPD1, P21695); Phosphatidylglycerophosphatase and protein-tyrosine phosphatase 1 (PTPMT1, Q8WUK0); 1-acyl-sn-glycerol-3-phosphate acyltransferase epsilon (AGPAT5, Q9NUQ2)

## Metabolites
CDP-DG(i-13:0/i-20:0); CDP-DG(i-20:0/i-13:0); CL(i-13:0/i-20:0/i-20:0/i-13:0); Coenzyme A; Cytidine monophosphate; Cytidine triphosphate; Dihydroxyacetone phosphate; Glycerol 3-phosphate; Hydrogen Ion; Isoeicosanoyl-CoA; Isotridecanoyl-CoA; LPA(i-13:0/0:0); NAD; NADH; PA(i-13:0/i-20:0); PG(i-13:0/i-20:0); PGP(i-13:0/i-20:0); Phosphate; Pyrophosphate; Water

## References
PMID 16678169, PMID 21173190, PMID 22409430, PMID 18238778, PMID 16460752, PMID 24549054, PMID 7772607, PMID 14702039, PMID 17974005